Path2Models BMID000000142045: Pentose phosphate pathway
Organism: Acidaminococcus intestini (strain RyC-MR95)
13 reactions and 9 genes.
The model assigns no subsystems; reactions are grouped by the KEGG pathway of their KEGG reaction, so a group may be only a fragment of its pathway. Arrows are two-way because the pipeline did not curate directions.

1. D-fructose-1,6-bisphosphate D-glyceraldehyde-3-phosphate-lyase (glycerone-phosphate-forming) (MNXR2184_i), EC 4.1.2.13
   D-fructofuranose 1,6-bisphosphate(4-) <-> D-glyceraldehyde 3-phosphate + glycerone phosphate  (intracellular)
   Genes: Acin_1123

2. Sedoheptulose-7-phosphate:D-glyceraldehyde-3-phosphate glycolaldehyde transferase (MNXR56324_i), EC 2.2.1.1
   sedoheptulose 7-phosphate(2-) + D-glyceraldehyde 3-phosphate <-> D-xylulose 5-phosphate(2-) + D-ribose 5-phosphate  (intracellular)
   Genes: Acin_0390

3. ATP:D-ribose-5-phosphate diphosphotransferase (MNXR55861_i), EC 2.7.6.1
   H(+) + AMP + 5-phosphoribosyl diphosphate <-> ATP + D-ribose 5-phosphate  (intracellular)
   Genes: Acin_0541

4. D-Ribose 1,5-phosphomutase (MNXR55844_i), EC 5.4.2.2, 5.4.2.7
   alpha-D-ribose 1-phosphate(2-) <-> D-ribose 5-phosphate  (intracellular)
   Genes: Acin_0372

5. D-ribose-5-phosphate aldose-ketose-isomerase (MNXR55894_i), EC 5.3.1.20, 5.3.1.6
   D-ribulose 5-phosphate(2-) <-> D-ribose 5-phosphate  (intracellular)
   Genes: Acin_0553

6. D-Ribulose-5-phosphate 3-epimerase (MNXR4653_i), EC 5.1.3.1
   D-xylulose 5-phosphate(2-) <-> D-ribulose 5-phosphate(2-)  (intracellular)
   Genes: Acin_0356

7. D-Fructose 6-phosphate:D-glyceraldehyde-3-phosphate glycolaldehyde transferase (MNXR35646_i), EC 2.2.1.1
   D-xylulose 5-phosphate(2-) + D-erythrose 4-phosphate(2-) <-> D-glyceraldehyde 3-phosphate + beta-D-fructofuranose 6-phosphate(2-)  (intracellular)
   Genes: Acin_0390

8. ATP:D-fructose-6-phosphate 1-phosphotransferase (MNXR39694_i), EC 2.7.1.11
   H(+) + D-fructofuranose 1,6-bisphosphate(4-) + ADP <-> ATP + beta-D-fructofuranose 6-phosphate(2-)  (intracellular)
   Genes: Acin_2217 or Acin_0781

9. D-Fructose-1,6-bisphosphate 1-phosphohydrolase (MNXR39683_i), EC 3.1.3.11
   H2O + D-fructofuranose 1,6-bisphosphate(4-) <-> beta-D-fructofuranose 6-phosphate(2-) + phosphate  (intracellular)
   Genes: Acin_0781 or Acin_2217

10. alpha-D-Glucose 6-phosphate ketol-isomerase (MNXR35757_i), EC 5.3.1.9
   beta-D-fructofuranose 6-phosphate(2-) <-> alpha-D-glucose 6-phosphate(2-)  (intracellular)
   Genes: Acin_2080

11. alpha-D-Glucose 6-phosphate ketol-isomerase (MNXR6501_i), EC 5.1.3.15, 5.3.1.9
   alpha-D-glucose 6-phosphate(2-) <-> beta-D-glucose 6-phosphate(2-)  (intracellular)
   Genes: Acin_2080

12. ADP:D-fructose-6-phosphate 1-phosphotransferase (MNXR39702_i), EC 2.7.1.146
   H(+) + AMP + D-fructofuranose 1,6-bisphosphate(4-) <-> ADP + beta-D-fructofuranose 6-phosphate(2-)  (intracellular)
   Genes: Acin_0781 or Acin_2217

13. 2-deoxy-D-ribose 1-phosphate 1,5-phosphomutase (MNXR4396_i), EC 5.4.2.7
   2-deoxy-alpha-D-ribose 1-phosphate(2-) <-> 2-deoxy-D-ribofuranose 5-phosphate(2-)  (intracellular)
   Genes: Acin_0372

Genes: Acin_1123, Acin_2217, Acin_0781, Acin_2080, Acin_0372, Acin_0541, Acin_0390, Acin_0553, Acin_0356